# Microbial metabolism in diverse environments - Weissella ceti WS74
KEGG pathway wct01120
Organism: Weissella ceti WS74 (Prokaryotes > Bacteria > Bacilli > Weissella)
Projected from a reference pathway through KEGG orthologs, so not all of it need apply to this organism.
Class: Pathway map

Pentose phosphate pathway, oxidative phase, glucose-6P => ribulose-5P (module M00006, complete in this genome):
(1) beta-D-Glucose 6-phosphate <=> D-Glucono-1,5-lactone 6-phosphate. beta-D-Glucose 6-phosphate + NADP+ <=> D-Glucono-1,5-lactone 6-phosphate + NADPH + H+ (R02736, EC 1.1.1.363, 1.1.1.49). Catalysed by glucose-6-phosphate 1-dehydrogenase: WS74_0041. Alternatively: beta-D-Glucose 6-phosphate + NAD+ <=> D-Glucono-1,5-lactone 6-phosphate + NADH + H+ (R10907, EC 1.1.1.363). Catalysed by glucose-6-phosphate 1-dehydrogenase: WS74_0041.
(2) D-Glucono-1,5-lactone 6-phosphate <=> 6-Phospho-D-gluconate. D-Glucono-1,5-lactone 6-phosphate + H2O <=> 6-Phospho-D-gluconate (R02035, EC 3.1.1.31). Catalysed by 6-phosphogluconolactonase: WS74_0384.
(3) 6-Phospho-D-gluconate <=> D-Ribulose 5-phosphate. 6-Phospho-D-gluconate + NADP+ <=> D-Ribulose 5-phosphate + CO2 + NADPH + H+ (R01528, EC 1.1.1.44). Catalysed by 6-phosphogluconate dehydrogenase: WS74_0013, WS74_0020. Alternatively: 6-Phospho-D-gluconate + NAD+ <=> D-Ribulose 5-phosphate + CO2 + NADH + H+ (R10221, EC 1.1.1.343). Catalysed by 6-phosphogluconate dehydrogenase: WS74_0013, WS74_0020.

Phosphate acetyltransferase-acetate kinase pathway, acetyl-CoA => acetate (module M00579, complete in this genome):
(1) Acetyl-CoA <=> Acetyl phosphate. Acetyl-CoA + Orthophosphate <=> CoA + Acetyl phosphate (R00230, EC 2.3.1.8). Catalysed by phosphate acetyltransferase: WS74_0204.
(2) Acetyl phosphate <=> Acetate. ATP + Acetate <=> ADP + Acetyl phosphate (R00315, EC 2.7.2.1). Catalysed by acetate kinase: WS74_0709.

Pentose phosphate pathway (Pentose phosphate cycle) (module M00004, partly present):
(1) beta-D-Glucose 6-phosphate <=> D-Glucono-1,5-lactone 6-phosphate. Reaction R02736 (WS74_0041), as in step 1 of module M00006. Alternatively: Reaction R10907 (WS74_0041), as in step 1 of module M00006.
(2) D-Glucono-1,5-lactone 6-phosphate <=> 6-Phospho-D-gluconate. Reaction R02035 (WS74_0384), as in step 2 of module M00006.
(3) 6-Phospho-D-gluconate <=> D-Ribulose 5-phosphate. Reaction R01528 (WS74_0013, WS74_0020), as in step 3 of module M00006. Alternatively: Reaction R10221 (WS74_0013, WS74_0020), as in step 3 of module M00006.
(4) D-Ribulose 5-phosphate <=> D-Xylulose 5-phosphate (R01529, EC 5.1.3.1). Catalysed by ribulose-phosphate 3-epimerase: WS74_0325.
(5) From the product of step 3: D-Ribulose 5-phosphate <=> D-Ribose 5-phosphate. D-Ribose 5-phosphate <=> D-Ribulose 5-phosphate (R01056, EC 5.3.1.6). Catalysed by ribose 5-phosphate isomerase A: WS74_1219.
(6) D-Ribose 5-phosphate + D-Xylulose 5-phosphate <=> Sedoheptulose 7-phosphate + D-Glyceraldehyde 3-phosphate. Reaction R01641. No gene is listed for this step.
(7) Sedoheptulose 7-phosphate + D-Glyceraldehyde 3-phosphate <=> D-Erythrose 4-phosphate + D-Fructose 6-phosphate. Reaction R08575. No gene is listed for this step.
(8) D-Erythrose 4-phosphate + D-Xylulose 5-phosphate <=> D-Fructose 6-phosphate + D-Glyceraldehyde 3-phosphate. Reaction R01067. No gene is listed for this step.
(9) D-Fructose 6-phosphate <=> alpha-D-Glucose 6-phosphate. alpha-D-Glucose 6-phosphate <=> D-Fructose 6-phosphate (R13199, EC 5.3.1.9). Catalysed by glucose-6-phosphate isomerase: WS74_0172.
(10) alpha-D-Glucose 6-phosphate <=> beta-D-Glucose 6-phosphate (R02739, EC 5.3.1.9). Catalysed by glucose-6-phosphate isomerase: WS74_0172.

Reductive pentose phosphate cycle (Calvin cycle) (module M00165, partly present):
(1) CO2 + D-Ribulose 1,5-bisphosphate <=> 3-Phospho-D-glycerate. Reaction R00024. No gene is listed for this step.
(2) 3-Phospho-D-glycerate <=> 3-Phospho-D-glyceroyl phosphate. ATP + 3-Phospho-D-glycerate <=> ADP + 3-Phospho-D-glyceroyl phosphate (R01512, EC 2.7.2.3). Catalysed by phosphoglycerate kinase: WS74_0941.
(3) 3-Phospho-D-glyceroyl phosphate <=> D-Glyceraldehyde 3-phosphate. D-Glyceraldehyde 3-phosphate + Orthophosphate + NAD+ <=> 3-Phospho-D-glyceroyl phosphate + NADH + H+ (R01061, EC 1.2.1.12). Catalysed by glyceraldehyde 3-phosphate dehydrogenase (phosphorylating): WS74_0942.
(4) D-Glyceraldehyde 3-phosphate <=> Glycerone phosphate (R01015, EC 5.3.1.1). Catalysed by triosephosphate isomerase (TIM): WS74_0196, WS74_0738.
(5) D-Glyceraldehyde 3-phosphate + Glycerone phosphate <=> D-Fructose 1,6-bisphosphate. D-Fructose 1,6-bisphosphate <=> Glycerone phosphate + D-Glyceraldehyde 3-phosphate (R01068, EC 4.1.2.13). Catalysed by fructose-bisphosphate aldolase, class II: WS74_0379.
(6) D-Fructose 1,6-bisphosphate <=> D-Fructose 6-phosphate. Reaction R00762. No gene is listed for this step.
(7) D-Fructose 6-phosphate + D-Glyceraldehyde 3-phosphate <=> D-Erythrose 4-phosphate + D-Xylulose 5-phosphate. Reaction R01067. No gene is listed for this step.
(8) D-Erythrose 4-phosphate + Glycerone phosphate <=> Sedoheptulose 1,7-bisphosphate. Sedoheptulose 1,7-bisphosphate <=> Glycerone phosphate + D-Erythrose 4-phosphate (R01829, EC 4.1.2.13). Catalysed by fructose-bisphosphate aldolase, class II: WS74_0379.
(9) From the product of step 7: D-Erythrose 4-phosphate + D-Fructose 6-phosphate <=> Sedoheptulose 7-phosphate + D-Glyceraldehyde 3-phosphate. Reaction R08575. No gene is listed for this step.
(10) From the product of step 8: Sedoheptulose 1,7-bisphosphate <=> Sedoheptulose 7-phosphate. Reaction R01845. No gene is listed for this step.
(11) Sedoheptulose 7-phosphate + D-Glyceraldehyde 3-phosphate <=> D-Ribose 5-phosphate + D-Xylulose 5-phosphate. Reaction R01641. No gene is listed for this step.
(12) D-Ribose 5-phosphate <=> D-Ribulose 5-phosphate. Reaction R01056 (WS74_1219), as in step 5 of module M00004.
(13) From the product of step 11: D-Xylulose 5-phosphate <=> D-Ribulose 5-phosphate. Reaction R01529 (WS74_0325), as in step 4 of module M00004.
(14) D-Ribulose 5-phosphate <=> D-Ribulose 1,5-bisphosphate. Reaction R01523. No gene is listed for this step.

Further reactions:
  Acetyl-CoA <=> Malonyl-CoA. ATP + Acetyl-CoA + HCO3- <=> ADP + Orthophosphate + Malonyl-CoA (R00742, EC 6.4.1.2). Catalysed by acetyl-CoA carboxylase, biotin carboxylase subunit: WS74_0561; acetyl-CoA carboxylase carboxyl transferase subunit alpha: WS74_0559; acetyl-CoA carboxylase carboxyl transferase subunit beta: WS74_0560; acetyl-CoA carboxylase biotin carboxyl carrier protein: WS74_0563.
  Acetoacetyl-CoA <=> Acetyl-CoA. 2 Acetyl-CoA <=> CoA + Acetoacetyl-CoA (R00238, EC 2.3.1.9). Catalysed by acetyl-CoA C-acetyltransferase: WS74_0646.
  2-Hydroxymuconate <=> gamma-Oxalocrotonate (R03966, EC 5.3.2.6). Catalysed by 4-oxalocrotonate tautomerase: WS74_0343.
  Acetaldehyde <=> Acetyl-CoA. Acetaldehyde + CoA + NAD+ <=> Acetyl-CoA + NADH + H+ (R00228, EC 1.2.1.10). Catalysed by acetaldehyde dehydrogenase / alcohol dehydrogenase: WS74_1233.
  2-Hydroxy-5-methyl-cis,cis-muconate <=> 2-Oxo-5-methyl-cis-muconate (R05389, EC 5.3.2.6). Catalysed by 4-oxalocrotonate tautomerase: WS74_0343.
  Glycine <=> L-Serine. 5,10-Methylenetetrahydrofolate + Glycine + H2O <=> Tetrahydrofolate + L-Serine (R00945, EC 2.1.2.1). Catalysed by glycine hydroxymethyltransferase: WS74_1209.
  2-Phospho-D-glycerate <=> Phosphoenolpyruvate. 2-Phospho-D-glycerate <=> Phosphoenolpyruvate + H2O (R00658, EC 4.2.1.11). Catalysed by enolase 1/2/3: WS74_0197.
  Formate + Tetrahydrofolate <=> 10-Formyltetrahydrofolate. Tetrahydrofolate + Formate + ATP <=> ADP + Orthophosphate + 10-Formyltetrahydrofolate (R00943, EC 6.3.4.3). Catalysed by formate--tetrahydrofolate ligase: WS74_0286, WS74_0677.
  10-Formyltetrahydrofolate <=> 5,10-Methenyltetrahydrofolate. 5,10-Methenyltetrahydrofolate + H2O <=> 10-Formyltetrahydrofolate + H+ (R01655, EC 3.5.4.9). Catalysed by methylenetetrahydrofolate dehydrogenase (NADP+) / methenyltetrahydrofolate cyclohydrolase: WS74_0972.
  5,10-Methenyltetrahydrofolate <=> 5,10-Methylenetetrahydrofolate. 5,10-Methylenetetrahydrofolate + NADP+ <=> 5,10-Methenyltetrahydrofolate + NADPH (R01220, EC 1.5.1.5). Catalysed by methylenetetrahydrofolate dehydrogenase (NADP+) / methenyltetrahydrofolate cyclohydrolase: WS74_0972.
  Thiosulfate <=> Tetrathionate. 2 Thiosulfate + Decylubiquinone <=> Tetrathionate + Decylubiquinol (R07177, EC 1.8.5.2). Catalysed by thiosulfate dehydrogenase (quinone) large subunit: WS74_0664.
  Pyruvate <=> Phosphoenolpyruvate. ATP + Pyruvate <=> ADP + Phosphoenolpyruvate (R00200, EC 2.7.1.40). Catalysed by pyruvate kinase: WS74_0292.
  Pyruvate <=> Acetyl-CoA. Pyruvate + CoA + NAD+ <=> Acetyl-CoA + CO2 + NADH + H+ (R00209, EC 1.2.1.104). Catalysed by pyruvate dehydrogenase E1 component subunit alpha: WS74_0660; pyruvate dehydrogenase E1 component subunit beta: WS74_0659; dihydrolipoyl dehydrogenase: WS74_0657; pyruvate dehydrogenase E2 component (dihydrolipoyllysine-residue acetyltransferase): WS74_0658.
  2-Oxoglutarate <=> Succinyl-CoA. 2-Oxoglutarate + CoA + NAD+ <=> Succinyl-CoA + CO2 + NADH + H+ (R08549, EC 1.2.1.105). Catalysed by dihydrolipoyl dehydrogenase: WS74_0657.
  D-Fructose 6-phosphate <=> D-Erythrose 4-phosphate. D-Fructose 6-phosphate + Orthophosphate <=> Acetyl phosphate + D-Erythrose 4-phosphate + H2O (R00761, EC 4.1.2.22). Catalysed by xylulose-5-phosphate/fructose-6-phosphate phosphoketolase: WS74_1241.
  D-Ribose 5-phosphate <=> 5-Phospho-alpha-D-ribose 1-diphosphate. ATP + D-Ribose 5-phosphate <=> AMP + 5-Phospho-alpha-D-ribose 1-diphosphate (R01049, EC 2.7.6.1). Catalysed by ribose-phosphate pyrophosphokinase: WS74_0045, WS74_0889.
  L-Serine <=> 5,10-Methylenetetrahydromethanopterin. L-Serine + 5,6,7,8-Tetrahydromethanopterin <=> 5,10-Methylenetetrahydromethanopterin + Glycine + H2O (R09099, EC 2.1.2.1). Catalysed by glycine hydroxymethyltransferase: WS74_1209.
  2-Phospho-D-glycerate <=> 3-Phospho-D-glycerate (R01518, EC 5.4.2.11). Catalysed by 2,3-bisphosphoglycerate-dependent phosphoglycerate mutase: WS74_0095.
  alpha-D-Glucose 6-phosphate <=> beta-D-Fructose 6-phosphate (R02740, EC 5.3.1.9). Catalysed by glucose-6-phosphate isomerase: WS74_0172.
  D-Gluconic acid <=> 6-Phospho-D-gluconate. ATP + D-Gluconic acid <=> ADP + 6-Phospho-D-gluconate (R01737, EC 2.7.1.12). Catalysed by gluconokinase: WS74_0867.
  Ammonia <=> L-Glutamine. ATP + L-Glutamate + Ammonia <=> ADP + Orthophosphate + L-Glutamine (R00253, EC 6.3.1.2). Catalysed by glutamine synthetase: WS74_1056.
  3'-Phosphoadenylyl sulfate <=> Adenylyl sulfate. 3'-Phosphoadenylyl sulfate + H2O <=> Adenylyl sulfate + Orthophosphate (R00508, EC 3.1.3.7). Catalysed by bifunctional oligoribonuclease and PAP phosphatase NrnA: WS74_0401.
  Carbamoyl phosphate <=> Ammonia + CO2. ATP + Ammonia + HCO3- <=> ADP + Carbamoyl phosphate + H2O (R00150, EC 2.7.2.2). Catalysed by carbamate kinase: WS74_1237.
  D-Glucose 1-phosphate <=> UDP-glucose. UTP + D-Glucose 1-phosphate <=> Diphosphate + UDP-glucose (R00289, EC 2.7.7.9). Catalysed by UTP--glucose-1-phosphate uridylyltransferase: WS74_0191.
  (R)-Lactate <=> Pyruvate. (R)-Lactate + NAD+ <=> Pyruvate + NADH + H+ (R00704, EC 1.1.1.28). Catalysed by D-lactate dehydrogenase (quinone): WS74_0447; D-lactate dehydrogenase: WS74_1094.
  Ethanol <=> Acetaldehyde. Ethanol + NAD+ <=> Acetaldehyde + NADH + H+ (R00754, EC 1.1.1.1). Catalysed by acetaldehyde dehydrogenase / alcohol dehydrogenase: WS74_1233; alcohol dehydrogenase, propanol-preferring: WS74_0039.
  D-Fructose 1-phosphate <=> Glycerone phosphate. D-Fructose 1-phosphate <=> Glycerone phosphate + D-Glyceraldehyde (R02568, EC 4.1.2.13). Catalysed by fructose-bisphosphate aldolase, class II: WS74_0379.
  beta-D-Glucose <=> beta-D-Glucose 6-phosphate. ATP + beta-D-Glucose <=> ADP + beta-D-Glucose 6-phosphate (R01600, EC 2.7.1.2). Catalysed by glucokinase: WS74_1061.
  alpha-D-Glucose <=> alpha-D-Glucose 6-phosphate. ATP + alpha-D-Glucose <=> ADP + alpha-D-Glucose 6-phosphate (R01786, EC 2.7.1.2). Catalysed by glucokinase: WS74_1061.
  D-Glucose 1-phosphate <=> alpha-D-Glucose 6-phosphate (R00959, EC 5.4.2.2). Catalysed by phosphoglucomutase: WS74_0928.
  Butanal <=> Butanoyl-CoA. Butanal + CoA + NAD+ <=> Butanoyl-CoA + NADH + H+ (R01172, EC 1.2.1.10). Catalysed by acetaldehyde dehydrogenase / alcohol dehydrogenase: WS74_1233.
  L-Homoserine <=> O-Phospho-L-homoserine. ATP + L-Homoserine <=> ADP + O-Phospho-L-homoserine (R01771, EC 2.7.1.39). Catalysed by homoserine kinase: WS74_0908.
  (S)-Lactate <=> Pyruvate. (S)-Lactate + NAD+ <=> Pyruvate + NADH + H+ (R00703, EC 1.1.1.27). Catalysed by L-lactate dehydrogenase: WS74_0718.
  (4R,7R)-4-Isopropenyl-7-methyl-2-oxo-oxepanone <=> (3R)-6-Hydroxy-3-isopropenyl-heptanoate. (4R,7R)-4-Isopropenyl-7-methyl-2-oxo-oxepanone + H2O <=> (3R)-6-Hydroxy-3-isopropenyl-heptanoate (R06390, EC 3.1.1.83). Catalysed by epsilon-lactone hydrolase: WS74_0656.
  epsilon-Caprolactone <=> 6-Hydroxyhexanoic acid. epsilon-Caprolactone + H2O <=> 6-Hydroxyhexanoic acid (R03751, EC 3.1.1.83). Catalysed by epsilon-lactone hydrolase: WS74_0656.
  N-Succinyl-LL-2,6-diaminoheptanedioate <=> LL-2,6-Diaminoheptanedioate. N-Succinyl-LL-2,6-diaminoheptanedioate + H2O <=> Succinate + LL-2,6-Diaminoheptanedioate (R02734, EC 3.5.1.18). Catalysed by succinyl-diaminopimelate desuccinylase: WS74_0521.
  trans-3-Chloro-2-propene-1-ol <=> trans-3-Chloroallyl aldehyde. trans-3-Chloro-2-propene-1-ol + NAD+ <=> trans-3-Chloroallyl aldehyde + NADH + H+ (R05233, EC 1.1.1.1). Catalysed by acetaldehyde dehydrogenase / alcohol dehydrogenase: WS74_1233; alcohol dehydrogenase, propanol-preferring: WS74_0039.
  cis-3-Chloro-2-propene-1-ol <=> cis-3-Chloroallyl aldehyde. cis-3-Chloro-2-propene-1-ol + NAD+ <=> cis-3-Chloroallyl aldehyde + NADH + H+ (R05234, EC 1.1.1.1). Catalysed by acetaldehyde dehydrogenase / alcohol dehydrogenase: WS74_1233; alcohol dehydrogenase, propanol-preferring: WS74_0039.
  (4S,7R)-4-Isopropenyl-7-methyl-2-oxo-oxepanone <=> (3S)-6-Hydroxy-3-isopropenyl-heptanoate. (4S,7R)-4-Isopropenyl-7-methyl-2-oxo-oxepanone + H2O <=> (3S)-6-Hydroxy-3-isopropenyl-heptanoate (R06392, EC 3.1.1.83). Catalysed by epsilon-lactone hydrolase: WS74_0656.
  1-Hydroxymethylnaphthalene <=> 1-Naphthaldehyde. 1-Hydroxymethylnaphthalene + NAD+ <=> 1-Naphthaldehyde + NADH + H+ (R06917, EC 1.1.1.1). Catalysed by acetaldehyde dehydrogenase / alcohol dehydrogenase: WS74_1233; alcohol dehydrogenase, propanol-preferring: WS74_0039.
  (2-Naphthyl)methanol <=> 2-Naphthaldehyde. (2-Naphthyl)methanol + NAD+ <=> 2-Naphthaldehyde + NADH + H+ (R06927, EC 1.1.1.1). Catalysed by acetaldehyde dehydrogenase / alcohol dehydrogenase: WS74_1233; alcohol dehydrogenase, propanol-preferring: WS74_0039.

Modules complete in this genome:
  Pentose phosphate pathway, oxidative phase, glucose-6P => ribulose-5P (M00006)
  Phosphate acetyltransferase-acetate kinase pathway, acetyl-CoA => acetate (M00579)
